Alanine and Aspartate Metabolism in Helicobacter pylori 26695
Subsystem of HP (mendessoares/MMinte), a genome-scale metabolic model of Helicobacter pylori 26695. It holds 6 reactions and 5 genes.
The model file names no subsystems; reactions are grouped by the subsystem or pathway that their identifiers have in BiGG, VMH, KEGG or MetaCyc, so a group may be only a fragment of its pathway.

- ala-L <=> ala-D in the cytosol. alanine racemase (EC 5.1.1.1), encoded by HP0941.
- ala-D [cytosol] + FAD [cytosol] + H2O [cytosol] => FADH2 [cytosol] + Ammonium [cytosol] + Pyruvate [[]. D-Amino acid dehydrogenase (EC 1.4.99.1), encoded by HP0943.
- asn-L + H2O => asp-L + Ammonium in the cytosol. L-asparaginase (EC 3.5.1.1, 3.5.1.38, 3.5.5.4), encoded by HP0723.
- asp-L + ATP C10H12N5O13P3 + Ammonium => AMP C10H12N5O7P + asn-L + H+ + Diphosphate in the cytosol. asparagine synthetase (EC 6.3.1.1, 6.3.5.4), encoded by HP0723.
- asp-L => Fumarate + Ammonium in the cytosol. L-aspartase (EC 4.3.1.1), encoded by HP0649.
- 2-Oxoglutarate + asp-L <=> glu-L + Oxaloacetate in the cytosol. aspartate transaminase (EC 2.6.1.1), encoded by HP0672.